The Consensus Genome-Scale Metabolic Model of Yeast (hongzhonglu/digital_cell_course): Phenylalanine metabolism
Organism: Saccharomyces cerevisiae S288C
4 reactions and 6 genes.

- H+ + keto-phenylpyruvate → CO2 + phenylacetaldehyde in the cytoplasm. phenylpyruvate decarboxylase (EC 4.1.1.43), encoded by ARO10 [YDR380W]. PMID 12902239. MetaNetX ID curated (PR #220)
- H+ + NADH + phenylacetaldehyde → 2-phenylethanol + NAD in the cytoplasm. aldehyde dehydrogenase (2-phenylethanol, NAD) (EC 1.1.1.-, 1.1.1.1, 1.1.1.284), encoded by ADH5 [YBR145W] or SFA1 [YDL168W] or ADH1 [YOL086C]. PMID 12702265.
- H2O + NAD + phenylacetaldehyde → 2 H+ + NADH + phenylacetic acid in the cytoplasm. aldehyde dehydrogenase (phenylacetaldehyde, NAD) (EC 1.2.1.3), encoded by ALD3 [YMR169C] or ALD2 [YMR170C]. PMID 8801420.
- H+ + phenylacetic acid → 4-hydroxyphenyl acetate in the cytoplasm. R06790, no gene assigned. metabolites observed in metabolomics data (PR #156) | MetaNetX ID curated (PR #220)

Genes: ADH5, SFA1, ADH1, ALD3, ALD2, ARO10